Pathway: Biosynthesis of secondary metabolites - Aeromonas sp. ASNIH3 (part 1 of 3)
KEGG pathway aea01110
Organism: Aeromonas sp. ASNIH3 (Prokaryotes > Bacteria > other Gammaproteobacteria > Aeromonas)
The steps and any description are KEGG's general ones. This genome's genes are matched to them by orthology.
Class: Pathway map

[Heme biosynthesis, plants and bacteria, glutamate => heme (module M00121, complete in this genome)]
1) L-Glutamate <=> L-Glutamyl-tRNA(Glu). tRNA(Glu) + L-Glutamate + ATP <=> L-Glutamyl-tRNA(Glu) + Diphosphate + AMP (R05578, EC 6.1.1.17). Catalysed by glutamyl-tRNA synthetase: C2U39_04715.
2) L-Glutamyl-tRNA(Glu) <=> (S)-4-Amino-5-oxopentanoate. L-Glutamyl-tRNA(Glu) + NADPH + H+ <=> (S)-4-Amino-5-oxopentanoate + tRNA(Glu) + NADP+ (R04109, EC 1.2.1.70). Catalysed by glutamyl-tRNA reductase: C2U39_06180.
3) (S)-4-Amino-5-oxopentanoate <=> 5-Aminolevulinate. 5-Aminolevulinate <=> (S)-4-Amino-5-oxopentanoate (R02272, EC 5.4.3.8). Catalysed by glutamate-1-semialdehyde 2,1-aminomutase: hemL (C2U39_04135), C2U39_08100.
4) 5-Aminolevulinate <=> Porphobilinogen. 2 5-Aminolevulinate <=> Porphobilinogen + 2 H2O (R00036, EC 4.2.1.24). Catalysed by porphobilinogen synthase: C2U39_21700.
5) Porphobilinogen <=> Hydroxymethylbilane. 4 Porphobilinogen + H2O <=> Hydroxymethylbilane + 4 Ammonia (R00084, EC 2.5.1.61). Catalysed by hydroxymethylbilane synthase: C2U39_01520.
6) Hydroxymethylbilane <=> Uroporphyrinogen III. Hydroxymethylbilane <=> Uroporphyrinogen III + H2O (R03165, EC 4.2.1.75). Catalysed by uroporphyrinogen-III synthase: C2U39_01515.
7) Uroporphyrinogen III <=> Coproporphyrinogen III. Uroporphyrinogen III <=> Coproporphyrinogen III + 4 CO2 (R03197, EC 4.1.1.37). Catalysed by uroporphyrinogen decarboxylase: C2U39_03555.
8) Coproporphyrinogen III <=> Protoporphyrinogen IX. Coproporphyrinogen III + Oxygen <=> Protoporphyrinogen IX + 2 CO2 + 2 H2O (R03220, EC 1.3.3.3). Catalysed by coproporphyrinogen III oxidase: C2U39_00550. Alternatively: Coproporphyrinogen III + 2 S-Adenosyl-L-methionine <=> Protoporphyrinogen IX + 2 CO2 + 2 L-Methionine + 2 5'-Deoxyadenosine (R06895, EC 1.3.98.3). Catalysed by oxygen-independent coproporphyrinogen III oxidase: hemN (C2U39_00590).
9) Protoporphyrinogen IX <=> Protoporphyrin. Protoporphyrinogen IX + 3 Quinone <=> Protoporphyrin + 3 Hydroquinone (R09489, EC 1.3.5.3). Catalysed by menaquinone-dependent protoporphyrinogen oxidase: C2U39_21385.
10) Protoporphyrin <=> Heme. Protoporphyrin + Fe2+ <=> Heme + 2 H+ (R00310, EC 4.98.1.1). Catalysed by protoporphyrin/coproporphyrin ferrochelatase: C2U39_09040.

[Valine/isoleucine biosynthesis, pyruvate => valine / 2-oxobutanoate => isoleucine (module M00019, complete in this genome)]
1) Pyruvate <=> (S)-2-Acetolactate. (S)-2-Acetolactate + CO2 <=> 2 Pyruvate (R00226, EC 2.2.1.6). Catalysed by acetolactate synthase I/II/III large subunit: C2U39_18020, C2U39_20920; acetolactate synthase I/III small subunit: C2U39_18015; acetolactate synthase II small subunit: C2U39_20915.
2) (S)-2-Acetolactate <=> 3-Hydroxy-3-methyl-2-oxobutanoic acid (R05071, EC 1.1.1.86). Catalysed by ketol-acid reductoisomerase: C2U39_21115.
3) 3-Hydroxy-3-methyl-2-oxobutanoic acid <=> (R)-2,3-Dihydroxy-3-methylbutanoate. (R)-2,3-Dihydroxy-3-methylbutanoate + NADP+ <=> 3-Hydroxy-3-methyl-2-oxobutanoic acid + NADPH + H+ (R04440, EC 1.1.1.86). Catalysed by ketol-acid reductoisomerase: C2U39_21115.
- Alternative to steps 2-3: (S)-2-Acetolactate => (R)-2,3-Dihydroxy-3-methylbutanoate. (R)-2,3-Dihydroxy-3-methylbutanoate + NADP+ <=> (S)-2-Acetolactate + NADPH + H+ (R04439, EC 1.1.1.86). Catalysed by ketol-acid reductoisomerase: C2U39_21115.
4) (R)-2,3-Dihydroxy-3-methylbutanoate <=> 3-Methyl-2-oxobutanoic acid. (R)-2,3-Dihydroxy-3-methylbutanoate <=> 3-Methyl-2-oxobutanoic acid + H2O (R04441, EC 4.2.1.9). Catalysed by dihydroxy-acid dehydratase: C2U39_20905.
5) 3-Methyl-2-oxobutanoic acid <=> L-Valine. L-Valine + 2-Oxoglutarate <=> 3-Methyl-2-oxobutanoic acid + L-Glutamate (R01214, EC 2.6.1.42). Catalysed by branched-chain amino acid aminotransferase: C2U39_20910.
6) New starting compound: 2-Oxobutanoate <=> (S)-2-Aceto-2-hydroxybutanoate. Pyruvate + 2-Oxobutanoate <=> (S)-2-Aceto-2-hydroxybutanoate + CO2 (R08648, EC 2.2.1.6). Catalysed by acetolactate synthase I/II/III large subunit: C2U39_18020, C2U39_20920; acetolactate synthase I/III small subunit: C2U39_18015; acetolactate synthase II small subunit: C2U39_20915.
7) (S)-2-Aceto-2-hydroxybutanoate <=> (R)-3-Hydroxy-3-methyl-2-oxopentanoate (R05069, EC 1.1.1.86). Catalysed by ketol-acid reductoisomerase: C2U39_21115.
8) (R)-3-Hydroxy-3-methyl-2-oxopentanoate <=> (R)-2,3-Dihydroxy-3-methylpentanoate. (R)-2,3-Dihydroxy-3-methylpentanoate + NADP+ <=> (R)-3-Hydroxy-3-methyl-2-oxopentanoate + NADPH + H+ (R05068, EC 1.1.1.86). Catalysed by ketol-acid reductoisomerase: C2U39_21115.
9) (R)-2,3-Dihydroxy-3-methylpentanoate <=> (S)-3-Methyl-2-oxopentanoic acid. (R)-2,3-Dihydroxy-3-methylpentanoate <=> (S)-3-Methyl-2-oxopentanoic acid + H2O (R05070, EC 4.2.1.9). Catalysed by dihydroxy-acid dehydratase: C2U39_20905.
10) (S)-3-Methyl-2-oxopentanoic acid <=> L-Isoleucine. L-Isoleucine + 2-Oxoglutarate <=> (S)-3-Methyl-2-oxopentanoic acid + L-Glutamate (R02199, EC 2.6.1.42). Catalysed by branched-chain amino acid aminotransferase: C2U39_20910.

[Histidine biosynthesis, PRPP => histidine (module M00026, complete in this genome)]
1) 5-Phospho-alpha-D-ribose 1-diphosphate <=> 1-(5-Phospho-D-ribosyl)-ATP. 1-(5-Phospho-D-ribosyl)-ATP + Diphosphate <=> ATP + 5-Phospho-alpha-D-ribose 1-diphosphate (R01071, EC 2.4.2.17). Catalysed by ATP phosphoribosyltransferase: C2U39_10610.
2) 1-(5-Phospho-D-ribosyl)-ATP <=> Phosphoribosyl-AMP. 1-(5-Phospho-D-ribosyl)-ATP + H2O <=> Phosphoribosyl-AMP + Diphosphate (R04035, EC 3.6.1.31). Catalysed by phosphoribosyl-AMP cyclohydrolase / phosphoribosyl-ATP pyrophosphohydrolase: C2U39_10560.
3) Phosphoribosyl-AMP <=> 5-(5-Phospho-D-ribosylaminoformimino)-1-(5-phosphoribosyl)-imidazole-4-carboxamide. Phosphoribosyl-AMP + H2O <=> 5-(5-Phospho-D-ribosylaminoformimino)-1-(5-phosphoribosyl)-imidazole-4-carboxamide (R04037, EC 3.5.4.19). Catalysed by phosphoribosyl-AMP cyclohydrolase / phosphoribosyl-ATP pyrophosphohydrolase: C2U39_10560.
4) 5-(5-Phospho-D-ribosylaminoformimino)-1-(5-phosphoribosyl)-imidazole-4-carboxamide <=> N-(5'-Phospho-D-1'-ribulosylformimino)-5-amino-1-(5''-phospho-D-ribosyl)-4-imidazolecarboxamide (R04640, EC 5.3.1.16). Catalysed by phosphoribosylformimino-5-aminoimidazole carboxamide ribotide isomerase: hisA (C2U39_10585).
5) N-(5'-Phospho-D-1'-ribulosylformimino)-5-amino-1-(5''-phospho-D-ribosyl)-4-imidazolecarboxamide <=> D-erythro-1-(Imidazol-4-yl)glycerol 3-phosphate. N-(5'-Phospho-D-1'-ribulosylformimino)-5-amino-1-(5''-phospho-D-ribosyl)-4-imidazolecarboxamide + L-Glutamine <=> D-erythro-1-(Imidazol-4-yl)glycerol 3-phosphate + 1-(5'-Phosphoribosyl)-5-amino-4-imidazolecarboxamide + L-Glutamate (R04558, EC 4.3.2.10). Catalysed by imidazole glycerol-phosphate synthase subunit HisF: hisF (C2U39_10565); imidazole glycerol-phosphate synthase subunit HisH: hisH (C2U39_10590).
6) D-erythro-1-(Imidazol-4-yl)glycerol 3-phosphate <=> 3-(Imidazol-4-yl)-2-oxopropyl phosphate. D-erythro-1-(Imidazol-4-yl)glycerol 3-phosphate <=> 3-(Imidazol-4-yl)-2-oxopropyl phosphate + H2O (R03457, EC 4.2.1.19). Catalysed by imidazoleglycerol-phosphate dehydratase / histidinol-phosphatase: C2U39_10595.
7) 3-(Imidazol-4-yl)-2-oxopropyl phosphate <=> L-Histidinol phosphate. L-Histidinol phosphate + 2-Oxoglutarate <=> 3-(Imidazol-4-yl)-2-oxopropyl phosphate + L-Glutamate (R03243, EC 2.6.1.9). Catalysed by histidinol-phosphate aminotransferase: C2U39_10600.
8) L-Histidinol phosphate <=> L-Histidinol. L-Histidinol phosphate + H2O <=> L-Histidinol + Orthophosphate (R03013, EC 3.1.3.15). Catalysed by imidazoleglycerol-phosphate dehydratase / histidinol-phosphatase: C2U39_10595.
9) L-Histidinol <=> L-Histidinal. L-Histidinol + NAD+ <=> L-Histidinal + NADH + H+ (R03012, EC 1.1.1.23). Catalysed by histidinol dehydrogenase: hisD (C2U39_10605).
10) L-Histidinal <=> L-Histidine. L-Histidinal + H2O + NAD+ <=> L-Histidine + NADH + H+ (R01163, EC 1.1.1.23). Catalysed by histidinol dehydrogenase: hisD.

[Riboflavin biosynthesis, plants and bacteria, GTP => riboflavin/FMN/FAD (module M00125, complete in this genome)]
1) GTP <=> 2,5-Diamino-6-(5-phospho-D-ribosylamino)pyrimidin-4(3H)-one. GTP + 4 H2O <=> Formate + 2,5-Diamino-6-(5-phospho-D-ribosylamino)pyrimidin-4(3H)-one + 2 Orthophosphate (R00425, EC 3.5.4.25). Catalysed by GTP cyclohydrolase II: ribA (C2U39_12410); 3,4-dihydroxy 2-butanone 4-phosphate synthase / GTP cyclohydrolase II: ribB (C2U39_05210).
2) 2,5-Diamino-6-(5-phospho-D-ribosylamino)pyrimidin-4(3H)-one <=> 5-Amino-6-(5'-phosphoribosylamino)uracil. 2,5-Diamino-6-(5-phospho-D-ribosylamino)pyrimidin-4(3H)-one + H2O <=> 5-Amino-6-(5'-phosphoribosylamino)uracil + Ammonia (R03459, EC 3.5.4.26). Catalysed by diaminohydroxyphosphoribosylaminopyrimidine deaminase / 5-amino-6-(5-phosphoribosylamino)uracil reductase: C2U39_05200.
3) 5-Amino-6-(5'-phosphoribosylamino)uracil <=> 5-Amino-6-(5'-phospho-D-ribitylamino)uracil. 5-Amino-6-(5'-phospho-D-ribitylamino)uracil + NADP+ <=> 5-Amino-6-(5'-phosphoribosylamino)uracil + NADPH + H+ (R03458, EC 1.1.1.193). Catalysed by diaminohydroxyphosphoribosylaminopyrimidine deaminase / 5-amino-6-(5-phosphoribosylamino)uracil reductase: C2U39_05200.
4) 5-Amino-6-(5'-phospho-D-ribitylamino)uracil <=> 5-Amino-6-(1-D-ribitylamino)uracil. 5-Amino-6-(5'-phospho-D-ribitylamino)uracil + H2O <=> 5-Amino-6-(1-D-ribitylamino)uracil + Orthophosphate (R07280, EC 3.1.3.104). Catalysed by FMN hydrolase / 5-amino-6-(5-phospho-D-ribitylamino)uracil phosphatase: C2U39_01565.
5) New starting compound: D-Ribulose 5-phosphate <=> L-3,4-Dihydroxybutan-2-one 4-phosphate. D-Ribulose 5-phosphate <=> L-3,4-Dihydroxybutan-2-one 4-phosphate + Formate (R07281, EC 4.1.99.12). Catalysed by 3,4-dihydroxy 2-butanone 4-phosphate synthase: ribB (C2U39_15965); 3,4-dihydroxy 2-butanone 4-phosphate synthase / GTP cyclohydrolase II: ribB.
6) 5-Amino-6-(1-D-ribitylamino)uracil + L-3,4-Dihydroxybutan-2-one 4-phosphate <=> 6,7-Dimethyl-8-(D-ribityl)lumazine. 5-Amino-6-(1-D-ribitylamino)uracil + L-3,4-Dihydroxybutan-2-one 4-phosphate <=> 6,7-Dimethyl-8-(D-ribityl)lumazine + 2 H2O + Orthophosphate (R04457, EC 2.5.1.78). Catalysed by 6,7-dimethyl-8-ribityllumazine synthase: C2U39_05215.
7) 6,7-Dimethyl-8-(D-ribityl)lumazine <=> Riboflavin. 2 6,7-Dimethyl-8-(D-ribityl)lumazine <=> Riboflavin + 5-Amino-6-(1-D-ribitylamino)uracil (R00066, EC 2.5.1.9). Catalysed by riboflavin synthase: C2U39_05205, C2U39_10140.
8) Riboflavin <=> FMN. ATP + Riboflavin <=> ADP + FMN (R00549, EC 2.7.1.26). Catalysed by riboflavin kinase / FMN adenylyltransferase: C2U39_19170.
9) FMN <=> FAD. ATP + FMN <=> Diphosphate + FAD (R00161, EC 2.7.7.2). Catalysed by riboflavin kinase / FMN adenylyltransferase: C2U39_19170.

[Menaquinone biosynthesis, chorismate (+ polyprenyl-PP) => menaquinol (module M00116, complete in this genome)]
1) Chorismate <=> Isochorismate (R01717, EC 5.4.4.2). Catalysed by isochorismate synthase: C2U39_09090; menaquinone-specific isochorismate synthase: C2U39_01760.
2) Isochorismate <=> 2-Succinyl-5-enolpyruvyl-6-hydroxy-3-cyclohexene-1-carboxylate. Isochorismate + 2-Oxoglutarate <=> 2-Succinyl-5-enolpyruvyl-6-hydroxy-3-cyclohexene-1-carboxylate + CO2 (R08165, EC 2.2.1.9). Catalysed by 2-succinyl-5-enolpyruvyl-6-hydroxy-3-cyclohexene-1-carboxylate synthase: C2U39_01755.
3) 2-Succinyl-5-enolpyruvyl-6-hydroxy-3-cyclohexene-1-carboxylate <=> (1R,6R)-6-Hydroxy-2-succinylcyclohexa-2,4-diene-1-carboxylate. 2-Succinyl-5-enolpyruvyl-6-hydroxy-3-cyclohexene-1-carboxylate <=> (1R,6R)-6-Hydroxy-2-succinylcyclohexa-2,4-diene-1-carboxylate + Pyruvate (R08166, EC 4.2.99.20). Catalysed by 2-succinyl-6-hydroxy-2,4-cyclohexadiene-1-carboxylate synthase: menH (C2U39_01750).
4) (1R,6R)-6-Hydroxy-2-succinylcyclohexa-2,4-diene-1-carboxylate <=> 2-Succinylbenzoate. 2-Succinylbenzoate + H2O <=> (1R,6R)-6-Hydroxy-2-succinylcyclohexa-2,4-diene-1-carboxylate (R04031, EC 4.2.1.113). Catalysed by o-succinylbenzoate synthase: menC (C2U39_01740).
5) 2-Succinylbenzoate <=> 2-Succinylbenzoyl-CoA. ATP + 2-Succinylbenzoate + CoA <=> AMP + Diphosphate + 2-Succinylbenzoyl-CoA (R04030, EC 6.2.1.26). Catalysed by o-succinylbenzoate---CoA ligase: menE (C2U39_01735).
6) 2-Succinylbenzoyl-CoA <=> 1,4-Dihydroxy-2-naphthoyl-CoA. 2-Succinylbenzoyl-CoA <=> 1,4-Dihydroxy-2-naphthoyl-CoA + H2O (R07263, EC 4.1.3.36). Catalysed by naphthoate synthase: C2U39_01745.
7) 1,4-Dihydroxy-2-naphthoyl-CoA <=> 1,4-Dihydroxy-2-naphthoate. 1,4-Dihydroxy-2-naphthoyl-CoA + H2O <=> 1,4-Dihydroxy-2-naphthoate + CoA (R07262, EC 3.1.2.28). Catalysed by 1,4-dihydroxy-2-naphthoyl-CoA hydrolase: C2U39_12930.
8) 1,4-Dihydroxy-2-naphthoate + all-trans-Polyprenyl diphosphate <=> Demethylmenaquinol. all-trans-Polyprenyl diphosphate + 1,4-Dihydroxy-2-naphthoate <=> Demethylmenaquinol + Diphosphate + CO2 (R10757, EC 2.5.1.74). Catalysed by 1,4-dihydroxy-2-naphthoate polyprenyltransferase: C2U39_01765.
9) Demethylmenaquinol <=> Menaquinol. Demethylmenaquinol + S-Adenosyl-L-methionine <=> Menaquinol + S-Adenosyl-L-homocysteine (R09736, EC 2.1.1.163). Catalysed by demethylmenaquinone methyltransferase / 2-methoxy-6-polyprenyl-1,4-benzoquinol methylase: C2U39_21735.

[Ubiquinone biosynthesis, prokaryotes, chorismate (+ polyprenyl-PP) => ubiquinol (module M00117, complete in this genome)]
1) Chorismate <=> 4-Hydroxybenzoate. 4-Hydroxybenzoate + Pyruvate <=> Chorismate (R01302, EC 4.1.3.40). Catalysed by chorismate lyase: C2U39_21235.
2) 4-Hydroxybenzoate + all-trans-Polyprenyl diphosphate <=> 4-Hydroxy-3-polyprenylbenzoate. all-trans-Polyprenyl diphosphate + 4-Hydroxybenzoate <=> 4-Hydroxy-3-polyprenylbenzoate + Diphosphate (R05000, EC 2.5.1.39). Catalysed by 4-hydroxybenzoate polyprenyltransferase: ubiA (C2U39_21230).
3) 4-Hydroxy-3-polyprenylbenzoate <=> 2-Polyprenylphenol. 2-Polyprenylphenol + CO2 <=> 4-Hydroxy-3-polyprenylbenzoate (R04985, EC 4.1.1.98). Catalysed by 4-hydroxy-3-polyprenylbenzoate decarboxylase: C2U39_21650; flavin prenyltransferase: C2U39_04015.
4) 2-Polyprenylphenol <=> 2-Polyprenyl-6-hydroxyphenol. 2-Polyprenylphenol + NADPH + H+ + Oxygen <=> 2-Polyprenyl-6-hydroxyphenol + NADP+ + H2O (R08768, EC 1.14.13.240). Catalysed by 2-polyprenylphenol 6-hydroxylase: C2U39_12815.
5) 2-Polyprenyl-6-hydroxyphenol <=> 2-Polyprenyl-6-methoxyphenol. 2-Polyprenyl-6-hydroxyphenol + S-Adenosyl-L-methionine <=> 2-Polyprenyl-6-methoxyphenol + S-Adenosyl-L-homocysteine (R08769, EC 2.1.1.222). Catalysed by 2-polyprenyl-6-hydroxyphenyl methylase / 3-demethylubiquinone-9 3-methyltransferase: C2U39_11515.
6) 2-Polyprenyl-6-methoxyphenol <=> 2-Methoxy-6-all-trans-polyprenyl-1,4-benzoquinol. 2-Polyprenyl-6-methoxyphenol + Oxygen <=> 2-Methoxy-6-all-trans-polyprenyl-1,4-benzoquinol + H2O (R12658, EC 1.14.13.-). Catalysed by 2-octaprenyl-6-methoxyphenol hydroxylase: C2U39_12820.
7) 2-Methoxy-6-all-trans-polyprenyl-1,4-benzoquinol <=> 5-Methoxy-2-methyl-3-(all-trans-polyprenyl)benzene-1,4-diol. S-Adenosyl-L-methionine + 2-Methoxy-6-all-trans-polyprenyl-1,4-benzoquinol <=> S-Adenosyl-L-homocysteine + 5-Methoxy-2-methyl-3-(all-trans-polyprenyl)benzene-1,4-diol (R09737, EC 2.1.1.201). Catalysed by demethylmenaquinone methyltransferase / 2-methoxy-6-polyprenyl-1,4-benzoquinol methylase: C2U39_21735.
8) 5-Methoxy-2-methyl-3-(all-trans-polyprenyl)benzene-1,4-diol <=> 3-Demethylubiquinol. 5-Methoxy-2-methyl-3-(all-trans-polyprenyl)benzene-1,4-diol + Reduced acceptor + Oxygen <=> 3-Demethylubiquinol + Acceptor + H2O (R12067, EC 1.14.99.60). Catalysed by 3-demethoxyubiquinol 3-hydroxylase: ubiF (C2U39_05565).
9) 3-Demethylubiquinol <=> Ubiquinol. S-Adenosyl-L-methionine + 3-Demethylubiquinol <=> S-Adenosyl-L-homocysteine + Ubiquinol (R12657, EC 2.1.1.64). Catalysed by 2-polyprenyl-6-hydroxyphenyl methylase / 3-demethylubiquinone-9 3-methyltransferase: C2U39_11515.

[Siroheme biosynthesis, glutamyl-tRNA => siroheme (module M00846, complete in this genome)]
1) L-Glutamyl-tRNA(Glu) <=> (S)-4-Amino-5-oxopentanoate. Reaction R04109 (C2U39_06180), as in step 2 of module M00121.
2) (S)-4-Amino-5-oxopentanoate <=> 5-Aminolevulinate. Reaction R02272 (hemL, C2U39_08100), as in step 3 of module M00121.
3) 5-Aminolevulinate <=> Porphobilinogen. Reaction R00036 (C2U39_21700), as in step 4 of module M00121.
4) Porphobilinogen <=> Hydroxymethylbilane. Reaction R00084 (C2U39_01520), as in step 5 of module M00121.
5) Hydroxymethylbilane <=> Uroporphyrinogen III. Reaction R03165 (C2U39_01515), as in step 6 of module M00121.
6) Uroporphyrinogen III <=> Precorrin 2. 2 S-Adenosyl-L-methionine + Uroporphyrinogen III <=> 2 S-Adenosyl-L-homocysteine + Precorrin 2 (R03194, EC 2.1.1.107). Catalysed by uroporphyrin-III C-methyltransferase / precorrin-2 dehydrogenase / sirohydrochlorin ferrochelatase: cobA (C2U39_03885), cobA (C2U39_20690); uroporphyrin-III C-methyltransferase: cobA (C2U39_04895); uroporphyrin-III C-methyltransferase: C2U39_01510.
7) Precorrin 2 <=> Sirohydrochlorin. Precorrin 2 + NAD+ <=> Sirohydrochlorin + NADH + H+ (R03947, EC 1.3.1.76). Catalysed by uroporphyrin-III C-methyltransferase / precorrin-2 dehydrogenase / sirohydrochlorin ferrochelatase: cobA.
8) Sirohydrochlorin <=> Siroheme. Siroheme + 2 H+ <=> Fe2+ + Sirohydrochlorin (R02864, EC 4.99.1.4). Catalysed by uroporphyrin-III C-methyltransferase / precorrin-2 dehydrogenase / sirohydrochlorin ferrochelatase: cobA.

[Ubiquinone biosynthesis, O2-independent, prokaryotes, chorismate (+ polyprenyl-PP) => ubiquinol (module M00989, complete in this genome)]
1) Chorismate <=> 4-Hydroxybenzoate. Reaction R01302 (C2U39_21235), as in step 1 of module M00117.
2) 4-Hydroxybenzoate + all-trans-Polyprenyl diphosphate <=> 4-Hydroxy-3-polyprenylbenzoate. Reaction R05000 (ubiA), as in step 2 of module M00117.
3) 4-Hydroxy-3-polyprenylbenzoate <=> 2-Polyprenylphenol. Reaction R04985 (C2U39_21650, C2U39_04015), as in step 3 of module M00117.
4) 2-Polyprenylphenol <=> 2-Polyprenyl-6-hydroxyphenol. 2-Polyprenylphenol + Prephenate + Acceptor <=> 2-Polyprenyl-6-hydroxyphenol + Phenylpyruvate + CO2 + Reduced acceptor (R13439, EC 1.97.1.15). Catalysed by 2-(all-trans-polyprenyl)phenol 6-hydroxylase (prephenate) UbiU: C2U39_12715; 2-(all-trans-polyprenyl)phenol 6-hydroxylase (prephenate) UbiV: C2U39_12720.
5) 2-Polyprenyl-6-hydroxyphenol <=> 2-Polyprenyl-6-methoxyphenol. Reaction R08769 (C2U39_11515), as in step 5 of module M00117.
6) 2-Polyprenyl-6-methoxyphenol <=> 2-Methoxy-6-all-trans-polyprenyl-1,4-benzoquinol. 2-Polyprenyl-6-methoxyphenol + Prephenate + Acceptor <=> 2-Methoxy-6-all-trans-polyprenyl-1,4-benzoquinol + Phenylpyruvate + CO2 + Reduced acceptor (R13440, EC 1.97.1.15). Catalysed by 2-(all-trans-polyprenyl)phenol 6-hydroxylase (prephenate) UbiU: C2U39_12715; 2-(all-trans-polyprenyl)phenol 6-hydroxylase (prephenate) UbiV: C2U39_12720.
7) 2-Methoxy-6-all-trans-polyprenyl-1,4-benzoquinol <=> 5-Methoxy-2-methyl-3-(all-trans-polyprenyl)benzene-1,4-diol. Reaction R09737 (C2U39_21735), as in step 7 of module M00117.
8) 5-Methoxy-2-methyl-3-(all-trans-polyprenyl)benzene-1,4-diol <=> 3-Demethylubiquinol. 5-Methoxy-2-methyl-3-(all-trans-polyprenyl)benzene-1,4-diol + Prephenate + Acceptor <=> 3-Demethylubiquinol + Phenylpyruvate + CO2 + Reduced acceptor (R13441, EC 1.97.1.15). Catalysed by 2-(all-trans-polyprenyl)phenol 6-hydroxylase (prephenate) UbiU: C2U39_12715; 2-(all-trans-polyprenyl)phenol 6-hydroxylase (prephenate) UbiV: C2U39_12720.
9) 3-Demethylubiquinol <=> Ubiquinol. Reaction R12657 (C2U39_11515), as in step 9 of module M00117.

[Shikimate pathway, phosphoenolpyruvate + erythrose-4P => chorismate (module M00022, complete in this genome)]
1) Phosphoenolpyruvate + D-Erythrose 4-phosphate <=> 2-Dehydro-3-deoxy-D-arabino-heptonate 7-phosphate. Phosphoenolpyruvate + D-Erythrose 4-phosphate + H2O <=> 2-Dehydro-3-deoxy-D-arabino-heptonate 7-phosphate + Orthophosphate (R01826, EC 2.5.1.54). Catalysed by 3-deoxy-7-phosphoheptulonate synthase: C2U39_07790, C2U39_09200, C2U39_13465, C2U39_15025.
2) 2-Dehydro-3-deoxy-D-arabino-heptonate 7-phosphate <=> 3-Dehydroquinate. 2-Dehydro-3-deoxy-D-arabino-heptonate 7-phosphate <=> 3-Dehydroquinate + Orthophosphate (R03083, EC 4.2.3.4). Catalysed by 3-dehydroquinate synthase: C2U39_05845.
3) 3-Dehydroquinate <=> 3-Dehydroshikimate. 3-Dehydroquinate <=> 3-Dehydroshikimate + H2O (R03084, EC 4.2.1.10). Catalysed by 3-dehydroquinate dehydratase II: aroQ (C2U39_05145).
4) 3-Dehydroshikimate <=> Shikimate. Shikimate + NADP+ <=> 3-Dehydroshikimate + NADPH + H+ (R02413, EC 1.1.1.25). Catalysed by shikimate dehydrogenase: C2U39_00555.
5) Shikimate <=> Shikimate 3-phosphate. ATP + Shikimate <=> ADP + Shikimate 3-phosphate (R02412, EC 2.7.1.71). Catalysed by shikimate kinase: C2U39_05840.
6) Shikimate 3-phosphate <=> 5-O-(1-Carboxyvinyl)-3-phosphoshikimate. Phosphoenolpyruvate + Shikimate 3-phosphate <=> Orthophosphate + 5-O-(1-Carboxyvinyl)-3-phosphoshikimate (R03460, EC 2.5.1.19). Catalysed by 3-phosphoshikimate 1-carboxyvinyltransferase: aroA (C2U39_09195).
7) 5-O-(1-Carboxyvinyl)-3-phosphoshikimate <=> Chorismate. 5-O-(1-Carboxyvinyl)-3-phosphoshikimate <=> Chorismate + Orthophosphate (R01714, EC 4.2.3.5). Catalysed by chorismate synthase: C2U39_11595.

[Tryptophan biosynthesis, chorismate => tryptophan (module M00023, complete in this genome)]
1) Chorismate <=> Anthranilate. Chorismate + Ammonia <=> Anthranilate + Pyruvate + H2O (R00985, EC 4.1.3.27). Catalysed by anthranilate synthase component I: C2U39_14610; anthranilate synthase component II: C2U39_14615. Alternatively: Chorismate + L-Glutamine <=> Anthranilate + Pyruvate + L-Glutamate (R00986, EC 4.1.3.27). Catalysed by anthranilate synthase component I: C2U39_14610; anthranilate synthase component II: C2U39_14615.
2) Anthranilate <=> N-(5-Phospho-D-ribosyl)anthranilate. N-(5-Phospho-D-ribosyl)anthranilate + Diphosphate <=> Anthranilate + 5-Phospho-alpha-D-ribose 1-diphosphate (R01073, EC 2.4.2.18). Catalysed by anthranilate phosphoribosyltransferase: trpD (C2U39_14620).
3) N-(5-Phospho-D-ribosyl)anthranilate <=> 1-(2-Carboxyphenylamino)-1-deoxy-D-ribulose 5-phosphate (R03509, EC 5.3.1.24). Catalysed by indole-3-glycerol phosphate synthase / phosphoribosylanthranilate isomerase: C2U39_14625.
4) 1-(2-Carboxyphenylamino)-1-deoxy-D-ribulose 5-phosphate <=> Indoleglycerol phosphate. 1-(2-Carboxyphenylamino)-1-deoxy-D-ribulose 5-phosphate <=> Indoleglycerol phosphate + CO2 + H2O (R03508, EC 4.1.1.48). Catalysed by indole-3-glycerol phosphate synthase / phosphoribosylanthranilate isomerase: C2U39_14625.
5) Indoleglycerol phosphate <=> L-Tryptophan. L-Serine + Indoleglycerol phosphate <=> L-Tryptophan + D-Glyceraldehyde 3-phosphate + H2O (R02722, EC 4.2.1.20). Catalysed by tryptophan synthase alpha chain: C2U39_14635; tryptophan synthase beta chain: trpB (C2U39_14630).

[Threonine biosynthesis, aspartate => homoserine => threonine (module M00018, complete in this genome)]
1) L-Aspartate <=> 4-Phospho-L-aspartate. ATP + L-Aspartate <=> ADP + 4-Phospho-L-aspartate (R00480, EC 2.7.2.4). Catalysed by aspartate kinase: C2U39_08470, C2U39_19685; bifunctional aspartokinase / homoserine dehydrogenase 1: C2U39_15265; bifunctional aspartokinase / homoserine dehydrogenase 2: C2U39_03335.
2) 4-Phospho-L-aspartate <=> L-Aspartate 4-semialdehyde. L-Aspartate 4-semialdehyde + Orthophosphate + NADP+ <=> 4-Phospho-L-aspartate + NADPH + H+ (R02291, EC 1.2.1.11). Catalysed by aspartate-semialdehyde dehydrogenase: asd (C2U39_09440), C2U39_13190.
3) L-Aspartate 4-semialdehyde <=> L-Homoserine. L-Homoserine + NAD+ <=> L-Aspartate 4-semialdehyde + NADH + H+ (R01773, EC 1.1.1.3). Catalysed by bifunctional aspartokinase / homoserine dehydrogenase 1: C2U39_15265; bifunctional aspartokinase / homoserine dehydrogenase 2: C2U39_03335. Alternatively: L-Homoserine + NADP+ <=> L-Aspartate 4-semialdehyde + NADPH + H+ (R01775, EC 1.1.1.3). Catalysed by bifunctional aspartokinase / homoserine dehydrogenase 1: C2U39_15265; bifunctional aspartokinase / homoserine dehydrogenase 2: C2U39_03335.
4) L-Homoserine <=> O-Phospho-L-homoserine. ATP + L-Homoserine <=> ADP + O-Phospho-L-homoserine (R01771, EC 2.7.1.39). Catalysed by homoserine kinase: C2U39_15260.
5) O-Phospho-L-homoserine <=> L-Threonine. O-Phospho-L-homoserine + H2O <=> L-Threonine + Orthophosphate (R01466, EC 4.2.3.1). Catalysed by threonine synthase: C2U39_03500, C2U39_15255.

[Glyoxylate cycle (module M00012, complete in this genome)]
1) Acetyl-CoA + Oxaloacetate <=> Citrate. Citrate + CoA <=> Acetyl-CoA + H2O + Oxaloacetate (R00351, EC 2.3.3.1, 2.3.3.5). Catalysed by citrate synthase: gltA (C2U39_09360); 2-methylcitrate synthase: C2U39_13115.
2) Citrate <=> cis-Aconitate. Citrate <=> cis-Aconitate + H2O (R01325, EC 4.2.1.3). Catalysed by aconitate hydratase 2 / 2-methylisocitrate dehydratase: acnB (C2U39_02775).
3) cis-Aconitate <=> Isocitrate. Isocitrate <=> cis-Aconitate + H2O (R01900, EC 4.2.1.3). Catalysed by aconitate hydratase 2 / 2-methylisocitrate dehydratase: acnB.
4) Isocitrate <=> Glyoxylate. Isocitrate <=> Succinate + Glyoxylate (R00479, EC 4.1.3.1). Catalysed by isocitrate/methylisocitrate lyase: C2U39_14130.
5) Acetyl-CoA + Glyoxylate => (S)-Malate. Reaction R00472 or R00473 then R10612. No gene is listed for this step.
6) (S)-Malate <=> Oxaloacetate. (S)-Malate + NAD+ <=> Oxaloacetate + NADH + H+ (R00342, EC 1.1.1.37). Catalysed by malate dehydrogenase: C2U39_19290.

[Leucine biosynthesis, 2-oxoisovalerate => 2-oxoisocaproate (module M00432, complete in this genome)]
1) 3-Methyl-2-oxobutanoic acid + Acetyl-CoA <=> alpha-Isopropylmalate. alpha-Isopropylmalate + CoA <=> Acetyl-CoA + 3-Methyl-2-oxobutanoic acid + H2O (R01213, EC 2.3.3.13). Catalysed by 2-isopropylmalate synthase: leuA (C2U39_13420), C2U39_18045.
2) alpha-Isopropylmalate <=> (2R,3S)-3-Isopropylmalate. alpha-Isopropylmalate <=> 2-Isopropylmaleate + H2O (R03968, EC 4.2.1.33). Catalysed by 3-isopropylmalate/(R)-2-methylmalate dehydratase large subunit: leuC (C2U39_18055); 3-isopropylmalate/(R)-2-methylmalate dehydratase small subunit: leuD (C2U39_18060). Then: (2R,3S)-3-Isopropylmalate <=> 2-Isopropylmaleate + H2O (R04001, EC 4.2.1.33). Catalysed by 3-isopropylmalate/(R)-2-methylmalate dehydratase large subunit: leuC; 3-isopropylmalate/(R)-2-methylmalate dehydratase small subunit: leuD.
3) (2R,3S)-3-Isopropylmalate => 4-Methyl-2-oxopentanoate. (2R,3S)-3-Isopropylmalate + NAD+ <=> (2S)-2-Isopropyl-3-oxosuccinate + NADH + H+ (R04426, EC 1.1.1.85). Catalysed by 3-isopropylmalate dehydrogenase: leuB (C2U39_18050). Then: 4-Methyl-2-oxopentanoate + CO2 <=> (2S)-2-Isopropyl-3-oxosuccinate (R01652). Non-enzymatic.

[dTDP-L-Rha biosynthesis, Glc-1P => dTDP-L-Rha (module M00793, complete in this genome)]
1) D-Glucose 1-phosphate <=> dTDP-glucose. dTTP + D-Glucose 1-phosphate <=> Diphosphate + dTDP-glucose (R02328, EC 2.7.7.24). Catalysed by glucose-1-phosphate thymidylyltransferase: rfbA (C2U39_14470).
2) dTDP-glucose <=> dTDP-4-oxo-6-deoxy-D-glucose. dTDP-glucose <=> dTDP-4-oxo-6-deoxy-D-glucose + H2O (R06513, EC 4.2.1.46). Catalysed by dTDP-glucose 4,6-dehydratase: rfbB (C2U39_14475).
